Ubiquinone and other terpenoid-quinone biosynthesis in Vibrio parahaemolyticus AQ3810
Subsystem of AGORA2 Vibrio parahaemolyticus AQ3810, a genome-scale metabolic model of Vibrio parahaemolyticus AQ3810, version 2.01. It holds 22 reactions and 23 genes.

- 2-Octaprenyl-3-methyl-6-methoxy-1,4-benzoquinone + NADPH + O2 => H2O + NADP+ + 2-Octaprenyl-3-methyl-5-hydroxy-6-methoxy-1,4-benzoquinone in the cytosol. oxidoreductase (EC 1.14.13.-), encoded by D030_RS23580 or WP_005490463.1. MetaNetX MNXR60025.
- S-Adenosyl-L-methionine + 2-Octaprenyl-3-methyl-5-hydroxy-6-methoxy-1,4-benzoquinone <=> S-Adenosyl-L-homocysteine + Ubiquinone-8 in the cytosol. 3-demethylubiquinone-9 3-o-methyltransferase (EC 2.1.1.64), encoded by D030_RS20260. MetaNetX MNXR85363.
- chorismate => 4-hydroxybenzoate + Pyruvate in the cytosol. Chorismate pyruvate lyase (EC 4.1.3.40), encoded by D030_RS11020 or WP_011106122.1. MetaNetX MNXR1161.
- 4-hydroxybenzoate + all-trans-Octaprenyl diphosphate => 3-Octaprenyl-4-hydroxybenzoate + Diphosphate in the cytosol. Hydroxybenzoate octaprenyltransferase (EC 2.5.1.39), encoded by D030_RS11025. MetaNetX MNXR55621.
- 3-Octaprenyl-4-hydroxybenzoate + H+ => 2-Octaprenylphenol + CO2 in the cytosol. Octaprenyl-hydroxybenzoate decarboxylase (EC 4.1.1.-), encoded by D030_RS11665 or D030_RS16605. MetaNetX MNXR3978.
- 2-Octaprenylphenol + H+ + NADPH + O2 => 2-Octaprenyl-6-hydroxyphenol + H2O + NADP+ in the cytosol. R04987 (EC 1.14.13.-), encoded by D030_RS17705. MetaNetX MNXR15867.
- 2-Octaprenyl-6-hydroxyphenol + S-Adenosyl-L-methionine => 2-Octaprenyl-6-methoxyphenol + S-Adenosyl-L-homocysteine + H+ in the cytosol. 2-octaprenyl-6-hydroxyphenol methylase (EC 2.1.1.222, 2.1.1.64), encoded by D030_RS20260. MetaNetX MNXR3953.
- 2-Octaprenyl-6-methoxyphenol + O2 => 2-Octaprenyl-6-methoxy-1,4-benzoquinone + H2O in the cytosol. 2-octaprenyl-6-methoxyphenol hydroxylase (EC 1.14.13.-), encoded by D030_RS09785. MetaNetX MNXR80794.
- 2-Octaprenyl-6-methoxyphenol + 2 ATP + 3 H2O + NAD+ => 2-Octaprenyl-6-methoxy-1,4-benzoquinol + 2 ADP + 3 H+ + NADH + 2 phosphate in the cytosol. 2-octaprenyl-6-methoxyphenol hydroxylase (anaerobic) (EC 1.14.13.-), no gene assigned.
- 2-Octaprenyl-6-methoxy-1,4-benzoquinol + S-Adenosyl-L-methionine => 2-Octaprenyl-3-methyl-6-methoxy- 1,4-benzoquinol + S-Adenosyl-L-homocysteine + H+ in the cytosol. 2-Octaprenyl-6-methoxy-benzoquinol methylase (EC 2.1.1.201), no gene assigned. MetaNetX MNXR69584.
- 2-Octaprenyl-3-methyl-6-methoxy- 1,4-benzoquinol + 2 ATP + 3 H2O + NAD+ => 2-Octaprenyl-3-methyl-5-hydroxy-6-methoxy-1,4-benzoquinol + 2 ADP + 3 H+ + NADH + 2 phosphate in the cytosol. 2-Octaprenyl-3-methyl-6-methoxy-1,4-benzoquinol hydroxylase (anaerobic) (EC 1.14.13.-), no gene assigned. MetaNetX MNXR69587.
- 2-Octaprenyl-3-methyl-5-hydroxy-6-methoxy-1,4-benzoquinol + S-Adenosyl-L-methionine => S-Adenosyl-L-homocysteine + H+ + Ubiquinol-8 in the cytosol. 3-Dimethylubiquinonol 3-methyltransferase (EC 2.1.1.64), no gene assigned. MetaNetX MNXR1632.
- 2-Octaprenylphenol + 2 ATP + 3 H2O + NAD+ => 2-Octaprenyl-6-hydroxyphenol + 2 ADP + 3 H+ + NADH + 2 phosphate in the cytosol. 2-Octaprenylphenol hydroxylase (anaerobic), no gene assigned. MetaNetX MNXR3981.
- chorismate <=> Isochorismate in the cytosol. isochorismate synthase (EC 5.4.99.6), encoded by D030_RS04475 or (D030_RS04475 or WP_005456970.1) or (D030_RS04475 or WP_005456970.1). MetaNetX MNXR3070.
- 2-Oxoglutarate + H+ + Isochorismate => 2-Succinyl-5-enolpyruvyl-6-hydroxy-3-cyclohexene-1-carboxylate + CO2 in the cytosol. 2-succinyl-5-enolpyruvyl-6-hydroxy-3-cyclohexene-1-carboxylic-acid synthase (EC 2.2.1.9), encoded by D030_RS04480 or WP_005456974.1. MetaNetX MNXR57284.
- 2-Succinyl-5-enolpyruvyl-6-hydroxy-3-cyclohexene-1-carboxylate => 2-Succinyl-6-hydroxy-2,4-cyclohexadiene-1-carboxylate + Pyruvate in the cytosol. 2-succinyl-6-hydroxy-2,4-cyclohexadiene-1-carboxylate synthase (EC 4.2.99.20), encoded by D030_RS04485 or WP_005456966.1 or WP_029805316.1. MetaNetX MNXR57288.
- 2-Succinyl-6-hydroxy-2,4-cyclohexadiene-1-carboxylate => H2O + o-Succinylbenzoate in the cytosol. O-succinylbenzoate-CoA synthase (EC 4.2.1.-), encoded by D030_RS04495 or WP_005456942.1. MetaNetX MNXR4945.
- ATP + CoA + o-Succinylbenzoate => AMP + Diphosphate + O-Succinylbenzoyl-CoA in the cytosol. o-succinylbenzoate-CoA ligase (EC 6.2.1.26), encoded by D030_RS04500. MetaNetX MNXR4944.
- H+ + O-Succinylbenzoyl-CoA => 1,4-Dihydroxy-2-naphthoyl-CoA + H2O in the cytosol. 1,4-dihydroxy-2-naphthoyl-CoA synthase, encoded by D030_RS04490 or (WP_005455732.1 or D030_RS02310).
- O-Succinylbenzoyl-CoA => CoA + 1,4-Dihydroxy-2-naphthoate in the cytosol. naphthoate synthase (EC 4.1.3.36), encoded by D030_RS04490 or (WP_005455732.1 or D030_RS02310). MetaNetX MNXR3857.
- 1,4-Dihydroxy-2-naphthoate + H+ + all-trans-Octaprenyl diphosphate => 2-Demethylmenaquinol 8 + CO2 + Diphosphate in the cytosol. 1,4-dihydroxy-2-naphthoate octaprenyltransferase (EC 2.5.1.74), no gene assigned. MetaNetX MNXR55224.
- 2-Demethylmenaquinol 8 + S-Adenosyl-L-methionine => S-Adenosyl-L-homocysteine + H+ + Menaquinol 8 in the cytosol. S-adenosylmethione:2-demthylmenaquinole methyltransferase (menaquinone 8) (EC 2.1.1.163), no gene assigned. MetaNetX MNXR710.